Cardiolipin Biosynthesis CL(14:0/14:0/16:0/a-17:0) (SMP0273253)

Organism: Mus musculus
Category: Metabolite Pathway / Metabolic

Description
Cardiolipin (CL) is an important component of the inner mitochondrial membrane where it constitutes about 20% of the total lipid composition. It is essential for the optimal function of numerous enzymes that are involved in mitochondrial energy metabolism (Wikipedia). Cardiolipin biosynthesis occurs mainly in the mitochondria, but there also exists an alternative synthesis route for CDP-diacylglycerol that takes place in the endoplasmic reticulum. This second route may supplement this pathway. All membrane-localized enzymes are coloured dark green in the image. First, dihydroxyacetone phosphate (or glycerone phosphate) from glycolysis is used by the cytosolic enzyme glycerol-3-phosphate dehydrogenase [NAD(+)] to synthesize sn-glycerol 3-phosphate. Second, the mitochondrial outer membrane enzyme glycerol-3-phosphate acyltransferase esterifies an acyl-group to the sn-1 position of sn-glycerol 3-phosphate to form 1-acyl-sn-glycerol 3-phosphate (lysophosphatidic acid or LPA). Third, the enzyme 1-acyl-sn-glycerol-3-phosphate acyltransferase converts LPA into phosphatidic acid (PA or 1,2-diacyl-sn-glycerol 3-phosphate) by esterifying an acyl-group to the sn-2 position of the glycerol backbone. PA is then transferred to the inner mitochondrial membrane to continue cardiolipin synthesis. Fourth, magnesium-dependent phosphatidate cytidylyltransferase catalyzes the conversion of PA into CDP-diacylglycerol. Fifth, CDP-diacylglycerol--glycerol-3-phosphate 3-phosphatidyltransferase synthesizes phosphatidylglycerophosphate (PGP). Sixth, phosphatidylglycerophosphatase and protein-tyrosine phosphatase dephosphorylates PGP to form phosphatidylglycerol (PG). Last, cardiolipin synthase catalyzes the synthesis of cardiolipin by transferring a phosphatidyl group from a second CDP-diacylglycerol to PG. It requires a divalent metal cation cofactor.

Reactions among these elements
1. Dihydroxyacetone phosphate + NADH => Glycerol 3-phosphate + NAD; catalyst: Glycerol-3-phosphate dehydrogenase [NAD(+)], cytoplasmic (Gpd1)
2. CDP-DG(14:0/14:0) + Glycerol 3-phosphate => PGP(14:0/14:0) + Cytidine monophosphate; catalyst: CDP-diacylglycerol--glycerol-3-phosphate 3-phosphatidyltransferase, mitochondrial
3. Tetradecanoyl-CoA  + Glycerol 3-phosphate => Coenzyme A + LysoPA(14:0/0:0); catalyst: Glycerol-3-phosphate acyltransferase (Gpam), glycerol-3-phosphate acyltransferase
4. LysoPA(14:0/0:0) + Tetradecanoyl-CoA  => Coenzyme A + PA(14:0/14:0); catalyst: 1-Acyl-sn-glycerol-3-phosphate acyltransferase epsilon

Proteins
Glycerol-3-phosphate dehydrogenase [NAD(+)], cytoplasmic (Gpd1, P13707); Glycerol-3-phosphate dehydrogenase [NAD(+)], cytoplasmic (Gpd1, Q5DTS5); 1-Acyl-sn-glycerol-3-phosphate acyltransferase epsilon (Agpat5, Q9D1E8); 1-acyl-sn-glycerol-3-phosphate acyltransferase epsilon (Agpat5, Q8CGN6); Phosphatidate cytidylyltransferase 2 (Cds2, Q99L43); Phosphatidate cytidylyltransferase 2 (Cds2, Q6NSU1); CDP-diacylglycerol--glycerol-3-phosphate 3-phosphatidyltransferase, mitochondrial (Pgs1, Q8BHF7); CDP-diacylglycerol--glycerol-3-phosphate 3-phosphatidyltransferase, mitochondrial (Pgs1, Q8R4R7); Phosphatidylglycerophosphatase and protein-tyrosine phosphatase 1 (Ptpmt1, Q66GT5); Phosphatidylglycerophosphatase and protein-tyrosine phosphatase 1 (Ptpmt1, Q9D622); Glycerol-3-phosphate acyltransferase; Cardiolipin synthase

Genes in the diagram
Gpam, Crls1

Metabolites
CDP-DG(14:0/14:0); Coenzyme A; Cytidine monophosphate; Cytidine triphosphate; Dihydroxyacetone phosphate; Glycerol 3-phosphate; Hydrogen Ion; LysoPA(14:0/0:0); NAD; NADH; PA(14:0/14:0); PG(16:0/16:0); PGP(14:0/14:0); Phosphate; Pyrophosphate; Tetradecanoyl-CoA ; Water

References
PMID 3027100, PMID 3755721, PMID 3015943, PMID 1721057, PMID 16682971, PMID 16141072